AGORA2 Streptococcus mutans TCI 399: Unassigned
Organism: Streptococcus mutans TCI 399
4 reactions and 9 genes.

- proton + Oxaloacetate => Carbon dioxide + Pyruvate in the cytosol. Oxaloacetate Decarboxylase (EC 1.1.1.38, 1.1.1.40, 4.1.1.-, 4.1.1.3), encoded by K3W_RS0104610 or K3W_RS0104575 or K3W_RS0104580 or (WP_019319385.1 or K3W_RS0104185).
- ATP + D-glycerate => 3-Phospho-D-glycerate + ADP + proton in the cytosol. ATP:(R)-Glycerate 3-Phosphotransferase Ec:2.7.1.31, encoded by (K3W_RS0105680 or WP_002263192.1) or K3W_RS0104265.
- Isocitrate + Nicotinamide adenine dinucleotide phosphate <=> oxalatosuccinate(3-) + proton + Nicotinamide adenine dinucleotide phosphate - reduced in the cytosol. Isocitrate:NADP+ Oxidoreductase (Decarboxylating) Ec:1.1.1.42, encoded by K3W_RS0103020.
- oxalatosuccinate(3-) + proton => 2-Oxoglutarate + Carbon dioxide in the cytosol. Oxalosuccinate:NADP+ Oxidoreductase (Decarboxylating) Ec:1.1.1.42, encoded by K3W_RS0103020.

Genes: K3W_RS0104610, K3W_RS0104575, K3W_RS0104580, WP_019319385.1, K3W_RS0104185, K3W_RS0103020, K3W_RS0105680, WP_002263192.1, K3W_RS0104265